ec042 (PaulineGHG/aucomana): biotin-carboxyl carrier protein assembly
Organism: an organism or community that the file does not name
4 reactions and 5 genes.

- a [biotin carboxyl-carrier protein]-L-lysine + biotin + ATP -> diphosphate + AMP + a [biotin carboxyl-carrier protein]-N6-biotinyl-L-lysine + H+ in the cytosol. bifunctional protein [includes: biotin operon repressor; biotin-[acetyl-CoA-carboxylase] synthetase], encoded by EC042_4345.
- 2 a [biotin carboxyl-carrier protein]-N6-biotinyl-L-lysine -> a [biotin carboxyl-carrier-protein dimer]-N6-biotinyl-L-lysine in the cytosol. RXN-7101, no gene assigned.
- a [biotin carboxyl-carrier-protein dimer]-N6-biotinyl-L-lysine + hydrogencarbonate + ATP -> phosphate + a [carboxyl-carrier protein dimer]-N6-carboxybiotinyl-L-lysine + ADP + H+ in the cytosol. biotin carboxylase (acetyl-CoA carboxylase subunit A), encoded by EC042_3539.
- acetyl-CoA + a [carboxyl-carrier protein dimer]-N6-carboxybiotinyl-L-lysine -> malonyl-CoA + a [biotin carboxyl-carrier-protein dimer]-N6-biotinyl-L-lysine in the cytosol. acetyl-coenzyme A carboxylase carboxyl transferase subunit alpha, encoded by (EC042_3539) or (EC042_2557) or (EC042_0183) or (EC042_2560).